One subsystem of The Consensus Genome-Scale Metabolic Model of Yeast (hongzhonglu/digital_cell_course), a genome-scale metabolic model of Saccharomyces cerevisiae S288C: 9 reactions and 6 genes.

1. 2-Deoxy-D-glucose 6-phosphate phosphohydrolase, EC 3.1.3.68
   H2O + 2-deoxy-D-glucose 6-phosphate ⇌ phosphate + 2-deoxy-D-glucose  (cytoplasm)
   Genes: DOG2 or DOG1
   Note: added after new annotation (PR #142)

2. 4-nitrophenyl phosphate phosphohydrolase, EC 3.1.3.41
   H2O + 4-nitrophenyl phosphate ⇌ H+ + phosphate + 4-nitrophenol  (cytoplasm)
   Genes: PHO13
   Note: added after new annotation (PR #142)

3. beta-glucosidase (methyl-alpha-D-glucoside), EC 3.2.1.21
   H2O + methyl alpha-D-glucopyranoside ⇌ D-glucose + methanol  (cytoplasm)
   Note: added after the Biolog update (PR #149); seed:rxn09978;methyl alpha-D-glucopyranoside_C Source | MetaNetX ID curated (PR #220)

4. arabinose reductase (D-arabinose)
   D-arabinose + H+ + NADPH → NADP(+) + D-arabinitol  (cytoplasm)
   Note: added after the Biolog update (PR #149); D-arabinose_C Source

5. D-arabinose 1-dehydrogenase (NADP), EC 1.1.1.117
   D-arabinose + NADP(+) → D-arabinono-1,4-lactone + H+ + NADPH  (cytoplasm)
   Genes: ARA1

6. D-arabinono-1,4-lactone oxidase, EC 1.1.3.37
   D-arabinono-1,4-lactone + oxygen → dehydro-D-arabinono-1,4-lactone + H+ + hydrogen peroxide  (cytoplasm)
   Genes: ALO1
   Evidence: PMID 10508108
   Note: model.S(601,283) curated (PR #222) | rxnDirection curated (PR #227)

7. Carboxylic ester hydrolases, EC 3.1.1.-, 3.1.1.2
   acetate + H+ + Hydroquinone → H2O + 4-hydroxyphenyl acetate  (cytoplasm)
   Note: metabolites observed in metabolomics data (PR #156)

8. 3-oxopropanoate carboxy-lyase, EC 4.1.1.-, 4.2.1.155
   H+ + 3-oxopropanoate → acetaldehyde + CO2  (cytoplasm)
   Note: metabolites observed in metabolomics data (PR #156)

9. D-ribulokinase, EC 2.7.1.47
   ATP + D-ribulose ⇌ ADP + D-ribulose 5-phosphate + H+  (cytoplasm)
   Genes: YDR109C
   Note: New rxns from databases curation (PR #304)

Genes: ALO1, ARA1, DOG2, DOG1, PHO13, YDR109C

Subsystem: Alternate carbon metabolism